One subsystem of Path2Models BMID000000142449, a genome-scale metabolic model of Staphylococcus aureus subsp. aureus HO 5096 0412: 12 reactions and 18 genes.
The model assigns no subsystems; reactions are grouped by the KEGG pathway of their KEGG reaction, so a group may be only a fragment of its pathway. Arrows are two-way because the pipeline did not curate directions.

1. Acetyl-CoA:acetyl-CoA C-acetyltransferase, EC 2.3.1.16, 2.3.1.9
   CoA + acetoacetyl-CoA(4-) <=> 2 acetyl-CoA(4-)  (intracellular)
   Genes: SAEMRSA15_03090 or SAEMRSA15_05030
   KEGG R00238

2. Acetyl-CoA:carbon-dioxide ligase (ADP-forming), EC 6.4.1.2
   H(+) + malonyl-CoA(5-) + ADP + phosphate <=> acetyl-CoA(4-) + ATP + bicarbonate  (intracellular)
   Genes: SAEMRSA15_14470 or SAEMRSA15_14480 or SAEMRSA15_15240 or SAEMRSA15_15250 or SAEMRSA15_16090 or SAEMRSA15_16100
   KEGG R00742

3. beta-alanine:2-oxoglutarate aminotransferase, EC 2.6.1.19, 2.6.1.55
   3-oxopropanoate + L-glutamate <=> beta-alanine zwitterion + 2-oxoglutarate  (intracellular)
   Genes: SAEMRSA15_25080
   KEGG R00908

4. L-Alanine:3-oxopropanoate aminotransferase, EC 2.6.1.18
   3-oxopropanoate + L-alanine zwitterion <=> beta-alanine zwitterion + pyruvate  (intracellular)
   Genes: SAEMRSA15_25080
   KEGG R00907

5. ATP:propanoate adenylyltransferase, EC 2.8.3.1, 6.2.1.1, 6.2.1.17
   H(+) + ATP + propionate <=> diphosphate(3-) + propanoyl-AMP(1-)  (intracellular)
   Genes: SAEMRSA15_16410 or SAEMRSA15_25130
   KEGG R01354

6. Propionyladenylate:CoA propionyltransferase, EC 6.2.1.1, 6.2.1.17
   H(+) + AMP + propionyl-CoA(4-) <=> CoA + propanoyl-AMP(1-)  (intracellular)
   Genes: SAEMRSA15_16410 or SAEMRSA15_25130
   KEGG R00926

7. ATP:propanoate phosphotransferase, EC 2.7.2.1, 2.7.2.15
   ATP + propionate <=> propanoyl phosphate + ADP  (intracellular)
   Genes: SAEMRSA15_16200
   KEGG R01353

8. propanoyl-CoA:phosphate propanoyltransferase, EC 2.3.1.8, 2.3.1.n10
   CoA + propanoyl phosphate <=> propionyl-CoA(4-) + phosphate  (intracellular)
   Genes: SAEMRSA15_05160
   KEGG R00921

9. propanoyl-CoA:formate C-propanoyltransferase, EC 2.3.1.54
   formate + propionyl-CoA(4-) <=> CoA + 2-oxobutanoate  (intracellular)
   Genes: SAEMRSA15_01840
   KEGG R06987

10. 2-Hydroxybutyrate:NAD+ oxidoreductase, EC 1.1.1.27
   H(+) + NADH(2-) + 2-oxobutanoate <=> 2-hydroxybutyrate + NAD(+)  (intracellular)
   Genes: SAEMRSA15_02000 or SAEMRSA15_25060
   KEGG R01000

11. Succinate:CoA ligase (ADP-forming), EC 6.2.1.4, 6.2.1.5
   ADP + phosphate + succinyl-CoA(5-) <=> CoA + succinate(2-) + ATP  (intracellular)
   Genes: SAEMRSA15_10780 or SAEMRSA15_10790
   KEGG R00405

12. Succinate:CoA ligase (GDP-forming), EC 6.2.1.4
   H(+) + CoA + succinate(2-) + GTP <=> GDP(2-) + phosphate + succinyl-CoA(5-)  (intracellular)
   Genes: SAEMRSA15_10780 or SAEMRSA15_10790
   KEGG R00432

Subsystem: Propanoate metabolism